Pathway: Methane metabolism - Acetobacter pasteurianus IFO 3283-26
KEGG pathway apx00680
Organism: Acetobacter pasteurianus IFO 3283-26 (Prokaryotes > Bacteria > Alphaproteobacteria > Acetobacter)
Derived from the reference map by orthology, which does not show that the pathway is active here.
Class: Metabolism > Energy metabolism

Methane is metabolized principally by methanotrophs and methanogens in the global carbon cycle. Methanotrophs consume methane as the only source of carbon, while methanogens produce methane as a metabolic byproduct. Methylotrophs, which are microorganisms that can obtain energy for growth by oxidizing one-carbon compounds, such as methanol and methane, are situated between methanotrophs and methanogens. Methanogens can obtain energy for growth by converting a limited number of substrates to methane under anaerobic conditions. Three types of methanogenic pathways are known: CO2 to methane, methanol to methane, and acetate to methane. Methanogens use 2-mercaptoethanesulfonate (CoM; coenzyme M) as the terminal methyl carrier in methanogenesis and have four enzymes for CoM biosynthesis. Coenzyme B-Coenzyme M heterodisulfide reductase (Hdr), requiring for the final reaction steps of methanogenic pathway, is divided into two types: cytoplasmic HdrABC in most methanogens and membrane-bound HdrED in Methanosarcina species. In methanotrophs and methyltrophs methane is oxidized to form formaldehyde, which is at the diverging point for further oxidation to CO2 for energy source and assimilation for biosynthesis. There are three pathways that convert formaldehyde to C2 or C3 compounds: serine pathway, ribulose monophosphate pathway, and xylulose monophosphate pathway. The first two pathways are found in prokaryotes and the third is found in yeast. As a special case of methylotrophs, various amines can be used as carbon sources in trimethylamine metabolism.

Serine biosynthesis, glycerate-3P => serine (module M00020, complete in this genome):
(1) 3-Phospho-D-glycerate => 3-Phosphonooxypyruvate. 3-Phospho-D-glycerate + NAD+ <=> 3-Phosphonooxypyruvate + NADH + H+ (R01513, EC 1.1.1.95). Catalysed by D-3-phosphoglycerate dehydrogenase / 2-oxoglutarate reductase: APA26_11910.
(2) 3-Phosphonooxypyruvate => O-Phospho-L-serine. O-Phospho-L-serine + 2-Oxoglutarate <=> 3-Phosphonooxypyruvate + L-Glutamate (R04173, EC 2.6.1.52). Catalysed by phosphoserine aminotransferase: APA26_00230.
(3) O-Phospho-L-serine => L-Serine. O-Phospho-L-serine + H2O <=> L-Serine + Orthophosphate (R00582, EC 3.1.3.3). Catalysed by phosphoserine phosphatase: APA26_19290.

Further reactions:
- Glycine => L-Serine. 5,10-Methylenetetrahydrofolate + Glycine + H2O <=> Tetrahydrofolate + L-Serine (R00945, EC 2.1.2.1). Catalysed by glycine hydroxymethyltransferase: APA26_19360.
- D-Glycerate => 2-Phospho-D-glycerate. D-Glycerate + ATP <=> 2-Phospho-D-glycerate + ADP (R08572, EC 2.7.1.165). Catalysed by glycerate 2-kinase: APA26_00840, APA26_05700.
- 2-Phospho-D-glycerate <=> Phosphoenolpyruvate. 2-Phospho-D-glycerate <=> Phosphoenolpyruvate + H2O (R00658, EC 4.2.1.11). Catalysed by enolase 1/2/3: APA26_10980.
- Phosphoenolpyruvate => Oxaloacetate. Orthophosphate + Oxaloacetate <=> H2O + Phosphoenolpyruvate + CO2 (R00345, EC 4.1.1.31). Catalysed by phosphoenolpyruvate carboxylase: APA26_16650.
- Acetate <=> Acetyl phosphate. ATP + Acetate <=> ADP + Acetyl phosphate (R00315, EC 2.7.2.1). Catalysed by acetate kinase: APA26_14700.
- Acetyl phosphate <=> Acetyl-CoA. Acetyl-CoA + Orthophosphate <=> CoA + Acetyl phosphate (R00230, EC 2.3.1.8). Catalysed by phosphate acetyltransferase: APA26_14710.
- Acetate <=> Acetyl-CoA. ATP + Acetate + CoA <=> AMP + Diphosphate + Acetyl-CoA (R00235, EC 6.2.1.1). Catalysed by acetyl-CoA synthetase: APA26_03620, APA26_07080.
- Glycerone phosphate <=> D-Fructose 1,6-bisphosphate. D-Fructose 1,6-bisphosphate <=> Glycerone phosphate + D-Glyceraldehyde 3-phosphate (R01068, EC 4.1.2.13). Catalysed by fructose-bisphosphate aldolase, class I: APA26_02600.
- D-Fructose 1,6-bisphosphate => D-Fructose 6-phosphate. D-Fructose 1,6-bisphosphate + H2O <=> D-Fructose 6-phosphate + Orthophosphate (R00762, EC 3.1.3.11). Catalysed by fructose-1,6-bisphosphatase II / sedoheptulose-1,7-bisphosphatase: APA26_21350.
- L-Serine => 5,10-Methylenetetrahydromethanopterin. L-Serine + 5,6,7,8-Tetrahydromethanopterin <=> 5,10-Methylenetetrahydromethanopterin + Glycine + H2O (R09099, EC 2.1.2.1). Catalysed by glycine hydroxymethyltransferase: APA26_19360.
- 2-Phospho-D-glycerate <=> 3-Phospho-D-glycerate (R01518, EC 5.4.2.12). Catalysed by 2,3-bisphosphoglycerate-independent phosphoglycerate mutase: APA26_09840.
- Formate => CO2. Formate + NAD+ <=> H+ + CO2 + NADH (R00519, EC 1.17.1.9). Catalysed by formate dehydrogenase major subunit: APA26_14860; formate dehydrogenase iron-sulfur subunit: APA26_14850; formate dehydrogenase subunit gamma: APA26_14840.
- Methylamine => Formaldehyde. Methylamine + H2O + 2 Amicyanin <=> Formaldehyde + Ammonia + 2 Reduced amicyanin + 2 H+ (R00606, EC 1.4.9.1). Catalysed by methylamine dehydrogenase light chain: APA26_04570; methylamine dehydrogenase heavy chain: APA26_04540.
- S-(Hydroxymethyl)glutathione => S-Formylglutathione. S-(Hydroxymethyl)glutathione + NAD+ <=> S-Formylglutathione + NADH + H+ (R06983, EC 1.1.1.284). Catalysed by S-(hydroxymethyl)glutathione dehydrogenase / alcohol dehydrogenase: APA26_12700.
- S-Formylglutathione => Formate. S-Formylglutathione + H2O <=> Formate + Glutathione (R00527, EC 3.1.2.12). Catalysed by S-formylglutathione hydrolase: APA26_10150.

Compounds on the reference map, across all species:
CO2; Pyruvate; Acetyl-CoA; Acetate; Oxaloacetate; Glycine; Glyoxylate; Formate; L-Serine; Formaldehyde; Phosphoenolpyruvate; L-Tyrosine; D-Fructose 6-phosphate; Tetrahydrofolate; Glycerone phosphate; D-Glyceraldehyde 3-phosphate; Methanol; 5,10-Methylenetetrahydrofolate; (S)-Malate; Hydroxypyruvate; Glycerone; 3-Phospho-D-glycerate; D-Ribulose 5-phosphate; Methylamine; Acetyl phosphate; D-Xylulose 5-phosphate; CO; D-Glycerate; 2-Oxoadipate; D-Fructose 1,6-bisphosphate; Tyramine; Dimethylamine; Trimethylamine; Sulfoacetaldehyde; 2-Phospho-D-glycerate; Methanofuran; Coenzyme F420; Formylmethanofuran; O-Phospho-L-serine; S-Formylglutathione; N-Methyl-L-glutamate; Reduced coenzyme F420; Trimethylamine N-oxide; 5,6,7,8-Tetrahydromethanopterin; 5-Formyl-5,6,7,8-tetrahydromethanopterin; Methane; 3-Phosphonooxypyruvate; Coenzyme M; 2-(Methylthio)ethanesulfonate; 5,10-Methenyltetrahydromethanopterin; L-Malyl-CoA; 5,10-Methylenetetrahydromethanopterin; 5-Methyl-5,6,7,8-tetrahydromethanopterin; Coenzyme B; 5-Amino-6-(1-D-ribitylamino)uracil; Coenzyme M 7-mercaptoheptanoylthreonine-phosphate heterodisulfide; 3-Sulfopyruvate; D-arabino-Hex-3-ulose 6-phosphate; (2R)-O-Phospho-3-sulfolactate; (2R)-3-Sulfolactate; S-(Hydroxymethyl)glutathione; (R)-(Homo)2-citrate; 2-Oxopimelate; 2-Oxosuberate; 7-Oxoheptanoic acid; 7-Mercaptoheptanoic acid; 7-Mercaptoheptanoylthreonine; (-)-threo-Iso(homo)2-citrate; (R)-(Homo)3-citrate; (-)-threo-Iso(homo)3-citrate; 5-Methyl-H4SPT; Tetrahydrosarcinapterin; Coenzyme F420-3; Coenzyme F420-1; Coenzyme F420-0; 7,8-Didemethyl-8-hydroxy-5-deazariboflavin; (2S)-Lactyl-2-diphospho-5'-guanosine; (2S)-2-Phospholactate; cis-(Homo)2-aconitate; cis-(Homo)3-aconitate; gamma-Glutamyltyramine; (5-Formylfuran-3-yl)methyl phosphate; [5-(Aminomethyl)furan-3-yl]methyl phosphate; [5-(Aminomethyl)furan-3-yl]methyl diphosphate; (4-{4-[2-(gamma-L-Glutamylamino)ethyl]phenoxymethyl}furan-2-yl)methanamine; 5-Amino-5-(4-hydroxybenzyl)-6-(D-ribitylimino)-5,6-dihydrouracil; Dehydro coenzyme F420-0; Enolpyruvoyl-2-diphospho-5'-guanosine

Modules complete in this genome:
- Serine biosynthesis, glycerate-3P => serine (M00020)

Related pathways:
- Glycolysis / Gluconeogenesis; Pentose phosphate pathway; Glycine, serine and threonine metabolism; Lysine biosynthesis; Glyoxylate and dicarboxylate metabolism; Other carbon fixation pathways; Riboflavin metabolism; Folate biosynthesis; Nitrogen metabolism; Sulfur metabolism
